Alanine, aspartate and glutamate metabolism in an organism or community that the file does not name
Subsystem of Peptostreptococcus_0 (cgj-tang/MAMBO_MCMC_run), a genome-scale metabolic model of an organism or community that the file does not name. It holds 9 reactions and 14 genes.
The model file names no subsystems; reactions are grouped by the subsystem or pathway that their identifiers have in BiGG, VMH, KEGG or MetaCyc, so a group may be only a fragment of its pathway.

reaction | equation | compartment | EC | gene rule | PMID
rxn00187_c0: L-Glutamate:ammonia ligase (ADP-forming) | ATP + NH3 + L-Glutamate → ADP + Phosphate + L-Glutamine + H+ | cytosol_0 | 6.3.1.2 | kb|g.2613.peg.567 | -
rxn00555_c0: L-Glutamine:D-fructose-6-phosphate aminotransferase (hexose | L-Glutamine + D-fructose-6-phosphate ⇌ L-Glutamate + D-Glucosamine phosphate | cytosol_0 | 2.6.1.16 | kb|g.2613.peg.1321 | -
rxn00260_c0: L-Aspartate:2-oxoglutarate aminotransferase | 2-Oxoglutarate + L-Aspartate ⇌ L-Glutamate + Oxaloacetate | cytosol_0 | 2.6.1.1 | (kb|g.2613.peg.1024) or (kb|g.2613.peg.275) or (kb|g.2613.peg.167) or (kb|g.2613.peg.1329) or (kb|g.2613.peg.1533) | -
rxn00085_c0: L-Glutamate:NADP+ oxidoreductase (transaminating) | NADP + 2 L-Glutamate ⇌ NADPH + 2-Oxoglutarate + L-Glutamine + H+ | cytosol_0 | 1.4.1.13 | (kb|g.2613.peg.465) and (kb|g.2613.peg.334) | -
rxn00182_c0: L-Glutamate:NAD+ oxidoreductase (deaminating) | H2O + NAD + L-Glutamate ⇌ NADH + NH3 + 2-Oxoglutarate + H+ | cytosol_0 | 1.4.1.2, 1.4.1.3, 1.4.1.4 | kb|g.2613.peg.261 | -
rxn00416_c0: L-aspartate:L-glutamine amido-ligase (AMP-forming) | H2O + ATP + L-Aspartate + L-Glutamine → PPi + AMP + L-Glutamate + L-Asparagine | cytosol_0 | 6.3.5.4 | kb|g.2613.peg.1520 | -
rxn00342_c0: L-Asparagine amidohydrolase | H2O + L-Asparagine → NH3 + L-Aspartate | cytosol_0 | 3.5.1.1, 3.5.1.38 | kb|g.2613.peg.1620 | -
rxn00262_c0: L-Aspartic acid:oxygen oxidoreductase (deaminating) | H2O + O2 + L-Aspartate → NH3 + H2O2 + Oxaloacetate | cytosol_0 | 1.4.3.16, 1.4.3.2 | kb|g.2613.peg.1575 | -
rxn00340_c0: L-Aspartate:ammonia ligase (AMP-forming) | ATP + NH3 + L-Aspartate → PPi + AMP + L-Asparagine | cytosol_0 | 6.3.1.1, 6.3.5.4 | kb|g.2613.peg.1591 | -